Urea cycle in Carnobacterium maltaromaticum
Subsystem of Carnobacterium_maltaromaticum_A41_bc85_testmultiplegenomes (TheMEMOLab/SalmonMicrobialGenomeAtlas_SMGA), a genome-scale metabolic model of Carnobacterium maltaromaticum. It holds 5 reactions and 27 genes.

1. N-acetylglutamate synthase, EC 2.3.1.1
   Acetyl-CoA + L-glutamate → N-acetyl-L-glutamate(2-) + CoA + H+  (cytosol)
   Genes: (Carnobacterium_maltaromaticum_A41_bc85__testmultiplegenomes.RAST.CDS.1841 or Carnobacterium_maltaromaticum_A41_bc85__testmultiplegenomes.RAST.CDS.1842) or (Carnobacterium_maltaromaticum_A41_bc85__testmultiplegenomes.RAST.CDS.3349 or Carnobacterium_maltaromaticum_A41_bc85__testmultiplegenomes.RAST.CDS.72 or Carnobacterium_maltaromaticum_A41_bc85__testmultiplegenomes.RAST.CDS.1875 or Carnobacterium_maltaromaticum_A41_bc85__testmultiplegenomes.RAST.CDS.1688 or Carnobacterium_maltaromaticum_A41_bc85__testmultiplegenomes.RAST.CDS.3307 or Carnobacterium_maltaromaticum_A41_bc85__testmultiplegenomes.RAST.CDS.693 or Carnobacterium_maltaromaticum_A41_bc85__testmultiplegenomes.RAST.CDS.1482 or Carnobacterium_maltaromaticum_A41_bc85__testmultiplegenomes.RAST.CDS.2536 or Carnobacterium_maltaromaticum_A41_bc85__testmultiplegenomes.RAST.CDS.4265 or Carnobacterium_maltaromaticum_A41_bc85__testmultiplegenomes.RAST.CDS.1194 or Carnobacterium_maltaromaticum_A41_bc85__testmultiplegenomes.RAST.CDS.860 or Carnobacterium_maltaromaticum_A41_bc85__testmultiplegenomes.RAST.CDS.692 or Carnobacterium_maltaromaticum_A41_bc85__testmultiplegenomes.RAST.CDS.1242 or Carnobacterium_maltaromaticum_A41_bc85__testmultiplegenomes.RAST.CDS.1835 or Carnobacterium_maltaromaticum_A41_bc85__testmultiplegenomes.RAST.CDS.372 or Carnobacterium_maltaromaticum_A41_bc85__testmultiplegenomes.RAST.CDS.861)

2. Acetylornithine deacetylase, reversible
   N(2)-acetyl-L-ornithine + H2O ⇌ Acetate + Ornithine  (cytosol)
   Genes: Carnobacterium_maltaromaticum_A41_bc85__testmultiplegenomes.RAST.CDS.3272 or Carnobacterium_maltaromaticum_A41_bc85__testmultiplegenomes.RAST.CDS.3274 or Carnobacterium_maltaromaticum_A41_bc85__testmultiplegenomes.RAST.CDS.1290 or Carnobacterium_maltaromaticum_A41_bc85__testmultiplegenomes.RAST.CDS.3273 or Carnobacterium_maltaromaticum_A41_bc85__testmultiplegenomes.RAST.CDS.1291 or Carnobacterium_maltaromaticum_A41_bc85__testmultiplegenomes.RAST.CDS.568

3. ornithine carbamoyltransferase, EC 2.1.3.3
   Carbamoyl phosphate + Ornithine ⇌ L-citrulline + H+ + phosphate  (cytosol)
   Genes: Carnobacterium_maltaromaticum_A41_bc85__testmultiplegenomes.RAST.CDS.1847 or Carnobacterium_maltaromaticum_A41_bc85__testmultiplegenomes.RAST.CDS.333

4. N-acetyl-g-glutamyl-phosphate reductase, EC 1.2.1.38
   2-acetamido-5-oxopentanoate + NADP+ + phosphate ⇌ N-acetyl-L-gamma-glutamyl phosphate(3-) + H+ + NADPH  (cytosol)
   Genes: Carnobacterium_maltaromaticum_A41_bc85__testmultiplegenomes.RAST.CDS.1840

5. L-Glutamate 5-Semialdehyde Dehydratase (Spontaneous)
   L-Glutamate 5-semialdehyde → 1-Pyrroline-5-carboxylate + H2O + H+  (cytosol)

Genes: Carnobacterium_maltaromaticum_A41_bc85__testmultiplegenomes.RAST.CDS.1841, Carnobacterium_maltaromaticum_A41_bc85__testmultiplegenomes.RAST.CDS.1842, Carnobacterium_maltaromaticum_A41_bc85__testmultiplegenomes.RAST.CDS.3349, Carnobacterium_maltaromaticum_A41_bc85__testmultiplegenomes.RAST.CDS.72, Carnobacterium_maltaromaticum_A41_bc85__testmultiplegenomes.RAST.CDS.1875, Carnobacterium_maltaromaticum_A41_bc85__testmultiplegenomes.RAST.CDS.1688, Carnobacterium_maltaromaticum_A41_bc85__testmultiplegenomes.RAST.CDS.3307, Carnobacterium_maltaromaticum_A41_bc85__testmultiplegenomes.RAST.CDS.693, Carnobacterium_maltaromaticum_A41_bc85__testmultiplegenomes.RAST.CDS.1482, Carnobacterium_maltaromaticum_A41_bc85__testmultiplegenomes.RAST.CDS.2536, Carnobacterium_maltaromaticum_A41_bc85__testmultiplegenomes.RAST.CDS.4265, Carnobacterium_maltaromaticum_A41_bc85__testmultiplegenomes.RAST.CDS.1194, Carnobacterium_maltaromaticum_A41_bc85__testmultiplegenomes.RAST.CDS.860, Carnobacterium_maltaromaticum_A41_bc85__testmultiplegenomes.RAST.CDS.692, Carnobacterium_maltaromaticum_A41_bc85__testmultiplegenomes.RAST.CDS.1242, Carnobacterium_maltaromaticum_A41_bc85__testmultiplegenomes.RAST.CDS.1835, Carnobacterium_maltaromaticum_A41_bc85__testmultiplegenomes.RAST.CDS.372, Carnobacterium_maltaromaticum_A41_bc85__testmultiplegenomes.RAST.CDS.861, Carnobacterium_maltaromaticum_A41_bc85__testmultiplegenomes.RAST.CDS.3272, Carnobacterium_maltaromaticum_A41_bc85__testmultiplegenomes.RAST.CDS.3274, Carnobacterium_maltaromaticum_A41_bc85__testmultiplegenomes.RAST.CDS.1290, Carnobacterium_maltaromaticum_A41_bc85__testmultiplegenomes.RAST.CDS.3273, Carnobacterium_maltaromaticum_A41_bc85__testmultiplegenomes.RAST.CDS.1291, Carnobacterium_maltaromaticum_A41_bc85__testmultiplegenomes.RAST.CDS.568, Carnobacterium_maltaromaticum_A41_bc85__testmultiplegenomes.RAST.CDS.1840, Carnobacterium_maltaromaticum_A41_bc85__testmultiplegenomes.RAST.CDS.1847, Carnobacterium_maltaromaticum_A41_bc85__testmultiplegenomes.RAST.CDS.333